Path2Models BMID000000141848: beta-Alanine metabolism
Organism: Jannaschia sp. (strain CCS1)
13 reactions and 24 genes.
The model assigns no subsystems; reactions are grouped by the KEGG pathway of their KEGG reaction, so a group may be only a fragment of its pathway. Arrows are two-way because the pipeline did not curate directions.

1. S-adenosylmethioninamine:spermidine 3-aminopropyltransferase (MNXR4895_i), EC 2.5.1.16, 2.5.1.22
   H(+) + 5'-S-methyl-5'-thioadenosine + spermine(4+) <=> spermidine(3+) + S-adenosylmethioninaminium  (intracellular)
   Genes: Jann_0855

2. Propanoyl-CoA:(acceptor) 2,3-oxidoreductase (MNXR55842_i), EC 1.3.8.7, 1.3.99.3
   H(+) + propionyl-CoA(4-) + FAD <=> H(+) + FADH2 + acryloyl-CoA(4-)  (intracellular)
   Genes: Jann_1327 or Jann_2811 or Jann_2970 or Jann_3822

3. 3-Hydroxypropionyl-CoA hydro-lyase (MNXR4458_i), EC 4.2.1.116, 4.2.1.17
   H2O + acryloyl-CoA(4-) <=> 3-hydroxypropanoyl-CoA(4-)  (intracellular)
   Genes: Jann_1908 or Jann_2977

4. 5,6-Dihydrouracil:NADP+ oxidoreductase (MNXR1810_i), EC 1.3.1.1, 1.3.1.2
   H(+) + uracil + NADPH <=> NADP(+) + 5,6-dihydrouracil  (intracellular)
   Genes: MetaCyc_GI1R_2740_MONOMER

5. 5,6-Dihydrouracil amidohydrolase (MNXR1580_i), EC 3.5.2.2
   H2O + 5,6-dihydrouracil <=> H(+) + N-carbamoyl-beta-alaninate  (intracellular)
   Genes: Jann_1488 or Jann_2705 or MetaCyc_GI1R_1499_MONOMER

6. N-Carbamoyl-beta-alanine amidohydrolase (MNXR5290_i), EC 3.5.1.6
   2 H(+) + H2O + N-carbamoyl-beta-alaninate <=> CO(2) + beta-alanine zwitterion + NH4(+)  (intracellular)

7. L-Alanine:3-oxopropanoate aminotransferase (MNXR738_i), EC 2.6.1.18
   3-oxopropanoate + L-alanine zwitterion <=> beta-alanine zwitterion + pyruvate  (intracellular)
   Genes: Jann_2709 or Jann_2848 or Jann_3070 or MetaCyc_GI1R_2737_MONOMER or MetaCyc_GI1R_2878_MONOMER

8. beta-alanine:2-oxoglutarate aminotransferase (MNXR32735_i), EC 2.6.1.19, 2.6.1.55
   3-oxopropanoate + L-glutamate <=> beta-alanine zwitterion + 2-oxoglutarate  (intracellular)
   Genes: Jann_3070 or Jann_2709 or Jann_2848 or MetaCyc_GI1R_3105_MONOMER

9. 3-aminopropanal:NAD+ oxidoreductase (MNXR938_i), EC 1.2.1.-, 1.2.1.19, 1.2.1.3, 1.2.1.5, 1.2.1.8
   H2O + 3-ammoniopropanal + NAD(+) <=> 2 H(+) + NADH(2-) + beta-alanine zwitterion  (intracellular)
   Genes: Jann_0776 or Jann_0786 or Jann_3747 or Jann_4025 or Jann_4156

10. 4-aminobutanal:NAD+ 1-oxidoreductase (MNXR337_i), EC 1.2.1.-, 1.2.1.19, 1.2.1.3
   H2O + 4-ammoniobutanal + NAD(+) <=> 2 H(+) + NADH(2-) + 4-aminobutanoate  (intracellular)
   Genes: Jann_0776 or Jann_0786 or Jann_3747 or Jann_4025 or Jann_4156

11. 3-Oxopropanoate:NAD+ oxidoreductase (decarboxylating, CoA-acetylating) (MNXR3607_i), EC 1.2.1.-, 1.2.1.18, 1.2.1.27
   CoA + 3-oxopropanoate + NAD(+) <=> NADH(2-) + CO(2) + acetyl-CoA(4-)  (intracellular)
   Genes: Jann_1913 or MetaCyc_GI1R_1928_MONOMER

12. 3-Oxopropanoate:NADP+ oxidoreductase (decarboxylating, CoA-acetylating) (MNXR5704_i), EC 1.2.1.-, 1.2.1.18
   CO(2) + acetyl-CoA(4-) + NADPH <=> CoA + 3-oxopropanoate + NADP(+)  (intracellular)
   Genes: Jann_1913

13. 5,6-Dihydrouracil:NAD+ oxidoreductase (MNXR5810_i), EC 1.3.1.1
   H(+) + NADH(2-) + uracil <=> 5,6-dihydrouracil + NAD(+)  (intracellular)
   Genes: MetaCyc_GI1R_2740_MONOMER

Genes: Jann_1488, Jann_2705, MetaCyc_GI1R_1499_MONOMER, Jann_0776, Jann_0786, Jann_3747, Jann_4025, Jann_4156, Jann_0855, Jann_1327, Jann_2811, Jann_2970, Jann_3822, Jann_1908, Jann_2977, Jann_1913, MetaCyc_GI1R_1928_MONOMER, Jann_2709, Jann_2848, Jann_3070, MetaCyc_GI1R_2737_MONOMER, MetaCyc_GI1R_2878_MONOMER, MetaCyc_GI1R_3105_MONOMER, MetaCyc_GI1R_2740_MONOMER